One subsystem of Path2Models BMID000000141065, a genome-scale metabolic model of Enterobacter cloacae EcWSU1: 24 reactions and 36 genes.
The model assigns no subsystems; reactions are grouped by the KEGG pathway of their KEGG reaction, so a group may be only a fragment of its pathway. Arrows are two-way because the pipeline did not curate directions.

reaction | equation | compartment | EC | gene rule | PMID
L-Phenylalanine:2-oxoglutarate aminotransferase | 2-oxoglutarate + L-phenylalanine ⇌ keto-phenylpyruvate + L-glutamate | intracellular | 2.6.1.1, 2.6.1.24, 2.6.1.42, 2.6.1.5, 2.6.1.57, 2.6.1.58, 2.6.1.60, 2.6.1.7, 2.6.1.9 | EcWSU1_00274 or EcWSU1_02947 or MetaCyc_GHCE_283_MONOMER or MetaCyc_GHCE_1556_MONOMER | -
D-phenylalanine:acceptor oxidoreductase (deaminating) | H2O + D-phenylalanine zwitterion + an oxidized electron acceptor ⇌ NH4(+) + keto-phenylpyruvate + AH2 | intracellular | 1.4.99.1 | EcWSU1_02717 | -
Phenethylamine:oxygen oxidoreductase (deaminating) | H2O + dioxygen + phenylethylamine ⇌ NH4(+) + hydrogen peroxide + phenylacetaldehyde | intracellular | 1.4.3.21, 1.4.3.22, 1.4.3.4, 1.4.3.6 | EcWSU1_02051 or MetaCyc_GHCE_2099_MONOMER | -
L-phenylalanine:NAD+ oxidoreductase (deaminating) | H2O + NAD(+) + L-phenylalanine ⇌ H(+) + NADH(2-) + NH4(+) + keto-phenylpyruvate | intracellular | 1.4.1.20, 1.4.1.9 | EcWSU1_00274 or EcWSU1_02947 | -
Phenylacetaldehyde:NAD+ oxidoreductase | H2O + phenylacetaldehyde + NAD(+) ⇌ 2 H(+) + NADH(2-) + phenylacetate | intracellular | 1.2.1.39, 1.2.1.5 | EcWSU1_02049 or MetaCyc_GHCE_2097_MONOMER | -
trans-cinnamate,NADH:oxygen oxidoreductase (2,3-hydroxylating) | H(+) + NADH(2-) + dioxygen + (2E)-3-phenylprop-2-enoate ⇌ (2E)-3-(cis-5,6-dihydroxycyclohexa-1,3-dien-1-yl)prop-2-enoate + NAD(+) | intracellular | 1.14.12.19 | EcWSU1_03737 | -
3-phenylpropanoate,NADH:oxygen oxidoreductase (2,3-hydroxylating) | H(+) + NADH(2-) + 3-phenylpropionate + dioxygen ⇌ 3-(cis-5,6-dihydroxycyclohexa-1,3-dienyl)propanoate + NAD(+) | intracellular | 1.14.12.19 | EcWSU1_03737 | -
(S)-3-hydroxyacyl-CoA:NAD+ oxidoreductase | H(+) + NADH(2-) + 3-oxoadipyl-CoA(5-) ⇌ 3-hydroxyadipyl-CoA + NAD(+) | intracellular | 1.1.1.157, 1.1.1.35 | EcWSU1_02060 or EcWSU1_03213 or EcWSU1_04336 or MetaCyc_GHCE_2108_MONOMER | -
(3S)-3-hydroxyacyl-CoA hydro-lyase | H2O + 2,3-didehydroadipoyl-CoA ⇌ 3-hydroxyadipyl-CoA | intracellular | 4.2.1.17 | EcWSU1_02058 or EcWSU1_03213 or EcWSU1_04336 | -
acetaldehyde:NAD+ oxidoreductase (CoA-acetylating) | H(+) + NADH(2-) + acetyl-CoA(4-) ⇌ CoA + acetaldehyde + NAD(+) | intracellular | 1.2.1.10 | EcWSU1_02588 or MetaCyc_GHCE_148_MONOMER or MetaCyc_GHCE_545_MONOMER | -
Phenylethylalcohol:NAD+ oxidoreductase | H(+) + NADH(2-) + phenylacetaldehyde ⇌ 2-phenylethanol + NAD(+) | intracellular | 1.1.1.1, 1.1.1.90 | MetaCyc_GHCE_2357_MONOMER or MetaCyc_GHCE_2572_MONOMER or MetaCyc_GHCE_3876_MONOMER | -
Phenylacetate:CoA ligase | diphosphate(3-) + AMP + phenylacetyl-CoA(4-) ⇌ CoA + ATP + phenylacetate | intracellular | 6.2.1.-, 6.2.1.30 | EcWSU1_02063 or MetaCyc_GHCE_2111_MONOMER | -
Aldehyde:NADP+ oxidoreductase | H2O + phenylacetaldehyde + NADP(+) ⇌ H(+) + H(+) + phenylacetate + NADPH | intracellular | 1.2.1.39, 1.2.1.5 | EcWSU1_02049 | -
L-Phenylalanine:oxygen oxidoreductase (deaminating) | H2O + dioxygen + L-phenylalanine ⇌ NH4(+) + keto-phenylpyruvate + hydrogen peroxide | intracellular | 1.4.3.2 | EcWSU1_00274 or EcWSU1_02947 | -
L-phenylalanine:pyruvate aminotransferase | pyruvate + L-phenylalanine ⇌ keto-phenylpyruvate + L-alanine zwitterion | intracellular | 2.6.1.58 | EcWSU1_00274 or EcWSU1_02947 | -
phenylpyruvate carboxy-lyase (phenylacetaldehyde-forming) | H(+) + keto-phenylpyruvate ⇌ CO(2) + phenylacetaldehyde | intracellular | 4.1.1.-, 4.1.1.43 | MetaCyc_GHCE_3288_MONOMER | -
L-Phenylalanine:oxygen 2-oxidoreductase (decarboxylating) | dioxygen + L-phenylalanine ⇌ CO(2) + 2-phenylacetamide | intracellular | 1.11.1.21, 1.11.1.7 | EcWSU1_04420 | -
L-phenylalanine carboxy-lyase (phenylethylamine-forming) | H(+) + L-phenylalanine ⇌ CO(2) + phenylethylamine | intracellular | 4.1.1.28, 4.1.1.53 | - | -
2-(1,2-epoxy-1,2-dihydrophenyl)acetyl-CoA isomerase | oxepin-CoA ⇌ 2-(1,2-epoxy-1,2-dihydrophenyl)acetyl-CoA | intracellular | 5.3.3.18 | EcWSU1_02059 or MetaCyc_GHCE_2107_MONOMER | -
phenylacetyl-CoA:oxygen oxidoreductase (1,2-epoxidizing) | H2O + 2-(1,2-epoxy-1,2-dihydrophenyl)acetyl-CoA + NADP(+) ⇌ H(+) + dioxygen + phenylacetyl-CoA(4-) + NADPH | intracellular | 1.14.13.149 | EcWSU1_02053 or EcWSU1_02054 or EcWSU1_02055 or EcWSU1_02056 or EcWSU1_02057 or MetaCyc_GHCE_2105_MONOMER | -
2-oxepin-2(3H)-ylideneacetyl-CoA hydrolyase | H2O + oxepin-CoA ⇌ 3-oxo-5,6-dehydrosuberyl-CoA semialdehyde | intracellular | 3.7.1.16 | EcWSU1_02052 or MetaCyc_GHCE_2100_MONOMER | -
3-oxo-5,6-dehydrosuberyl-CoA semialdehyde:NADP+ oxidoreductase | H2O + 3-oxo-5,6-dehydrosuberyl-CoA semialdehyde + NADP(+) ⇌ 2 H(+) + 3-oxo-5,6-dehydrosuberyl-CoA + NADPH | intracellular | 1.17.1.7 | EcWSU1_02052 or MetaCyc_GHCE_2100_MONOMER | -
R09839 | CoA + 3-oxo-5,6-dehydrosuberyl-CoA ⇌ acetyl-CoA(4-) + 2,3-didehydroadipoyl-CoA | intracellular | - | EcWSU1_02059 or EcWSU1_02062 | -
Succinyl-CoA:acetyl-CoA C-acyltransferase | CoA + 3-oxoadipyl-CoA(5-) ⇌ acetyl-CoA(4-) + succinyl-CoA(5-) | intracellular | 2.3.1.-, 2.3.1.16, 2.3.1.174 | EcWSU1_02062 | -

Genes: EcWSU1_02063, MetaCyc_GHCE_2111_MONOMER, EcWSU1_02051, MetaCyc_GHCE_2099_MONOMER, EcWSU1_00274, EcWSU1_02947, MetaCyc_GHCE_283_MONOMER, MetaCyc_GHCE_1556_MONOMER, EcWSU1_02717, EcWSU1_02049, MetaCyc_GHCE_2097_MONOMER, EcWSU1_03737, EcWSU1_04420, EcWSU1_02053, EcWSU1_02054, EcWSU1_02055, EcWSU1_02056, EcWSU1_02057, MetaCyc_GHCE_2105_MONOMER, EcWSU1_02059, MetaCyc_GHCE_2107_MONOMER, EcWSU1_02052, MetaCyc_GHCE_2100_MONOMER, EcWSU1_02062, EcWSU1_02058, EcWSU1_03213, EcWSU1_04336, EcWSU1_02060, MetaCyc_GHCE_2108_MONOMER, EcWSU1_02588, MetaCyc_GHCE_148_MONOMER, MetaCyc_GHCE_545_MONOMER, MetaCyc_GHCE_3288_MONOMER, MetaCyc_GHCE_2357_MONOMER, MetaCyc_GHCE_2572_MONOMER, MetaCyc_GHCE_3876_MONOMER

Subsystem: Phenylalanine metabolism